One subsystem of The Consensus Genome-Scale Metabolic Model of Yeast (hongzhonglu/digital_cell_course), a genome-scale metabolic model of Saccharomyces cerevisiae S288C: 6 reactions and 2 genes.

1. catalase, EC 1.11.1.6
   2 hydrogen peroxide → 2 H2O + oxygen  (cytoplasm)
   Genes: CTT1
   Evidence: PMID 3536508
   KEGG R00009; MetaNetX MNXR96455
   Note: KEGG ID curated (PR #220)

2. oxalate:CoA ligase (AMP-forming), EC 6.-.-.-
   ATP + CoA + Oxalate ⇌ AMP + diphosphate + Oxalyl-CoA  (peroxisome)
   Genes: PCS60
   KEGG R01558; MetaNetX MNXR102232
   Note: added after new annotation (PR #142)

3. 2-phosphoglycolate phosphohydrolase, EC 3.1.3.18
   H2O + 2-phosphoglycolate → phosphate + glycolate  (cytoplasm)
   KEGG R01334; MetaNetX MNXR102543
   Note: added after the Biolog update (PR #149); rhea:14369;2-phosphoglycolate_P Source

4. 3-oxalomalate glyoxylate-lyase (oxaloacetate-forming), EC 4.1.3.13
   3-oxalomalate(3-) ⇌ glyoxylate + oxaloacetate  (cytoplasm)
   KEGG R00477; MetaNetX MNXR106549
   Note: added after the Biolog update (PR #149); rhea:22032;3-oxalomalate(3-)_C Source

5. seed:rxn00681
   CoA + H+ + 2-hydroxyglutarate ⇌ glyoxylate + H2O + propionyl-CoA  (cytoplasm)
   MetaNetX MNXR134240
   Note: metabolites observed in metabolomics data (PR #156) | model.S(400,3932) curated (PR #222) | model.S(601,3932) curated (PR #222) | model.S(610,3932) curated (PR #222)

6. malate/beta-methylmalate synthase, EC 2.3.3.-
   glyoxylate + H2O + propionyl-CoA → CoA + H+ + (2R,3S)-3-methylmalate  (cytoplasm)
   MetaNetX MNXR121603
   Note: metabolites observed in metabolomics data (PR #156)

Subsystem: Glyoxylate and dicarboxylate metabolism